AGORA2 Helicobacter pylori HP260ASii: Fructose and mannose metabolism
Organism: Helicobacter pylori HP260ASii
10 reactions and 12 genes.
Reactions are grouped by the subsystem they have in other AGORA2 strains.

1. Fructose-2, 6-Bisphosphate 2-Phosphatase (FBP26), EC 3.1.3.46
   beta-D-fructofuranose 2,6-bisphosphate(4-) + H2O → D-Fructose 6-phosphate + phosphate  (cytoplasm)
   Genes: WP_001952749.1

2. Mannose-6-Phosphate Isomerase (MAN6PI), EC 5.3.1.8
   D-Mannose 6-phosphate ⇌ D-Fructose 6-phosphate  (cytoplasm)
   Genes: HMPREF1450_RS04715

3. Mannose-1-Phosphate Guanylyltransferase (GDP) (MAN1PT2), EC 2.7.7.22
   GDP + H+ + D-Mannose 1-phosphate → GDP-alpha-D-mannose(2-) + phosphate  (cytoplasm)
   Genes: HMPREF1450_RS04715 or HMPREF1450_RS04715

4. GDP-D-Mannose Dehydratase (GMAND), EC 4.2.1.47
   GDP-alpha-D-mannose(2-) → GDP-4-dehydro-6-deoxy-alpha-D-mannose(2-) + H2O  (cytoplasm)
   Genes: HMPREF1450_RS04710 or WP_001952684.1

5. GDP-L-Fucose Synthase (GFUCS), EC 1.1.1.271
   GDP-4-dehydro-6-deoxy-alpha-D-mannose(2-) + H+ + NADPH → GDP-L-fucose(2-) + NADP+  (cytoplasm)
   Genes: HMPREF1450_RS04705

6. Phosphomannomutase (PMANM), EC 5.4.2.8
   D-Mannose 1-phosphate ⇌ D-Mannose 6-phosphate  (cytoplasm)
   Genes: HMPREF1450_RS05400

7. salicylaldehyde:NAD+ oxidoreductase (SCALDOR)
   H2O + NAD+ + Salicylaldehyde ⇌ 2 H+ + NADH + Salicylic acid, o-Hydroxybenzoic acid  (cytoplasm)
   Genes: HMPREF1450_RS06890 or WP_001952364.1

8. xylose isomerase (XYLI2), EC 5.3.1.5
   D-glucose ⇌ D-Fructose  (cytoplasm)
   Genes: HMPREF1450_RS07535 or WP_000957661.1

9. Ketohexokinase (KHK), EC 2.7.1.3
   ATP + D-Fructose → ADP + D-Fructose 1-phosphate + H+  (cytoplasm)
   Genes: WP_001952574.1

10. D-Fructose 1-Phosphate D-Glyceraldehyde-3-Phosphate-Lyase (FBA2), EC 4.1.2.13
   D-Fructose 1-phosphate ⇌ Dihydroxyacetone phosphate + D-Glyceraldehyde  (cytoplasm)
   Genes: HMPREF1450_RS06000